One subsystem of Lactobacillus plantarum strain FBR6 (Tjmoutinho/Lactobacillus), a genome-scale metabolic model of Lactiplantibacillus plantarum: 7 reactions and 6 genes.
The model file names no subsystems; reactions are grouped by the subsystem or pathway that their identifiers have in BiGG, VMH, KEGG or MetaCyc, so a group may be only a fragment of its pathway.

reaction | equation | compartment | EC | gene rule | PMID
rxn04723 | H2O + NAD + 3-Methylsalicylaldehyde ⇌ NADH + 2 H+ + 3-Methylsalicylate | cytosol | 1.2.1.- | 1590_._198_._peg_._1751 | -
(2-naphthyl)methanol:NAD+ oxidoreductase | NAD + (2-Naphthyl)methanol ⇌ NADH + H+ + 2-Naphthaldehyde | cytosol | 1.1.1.1 | 1590_._198_._peg_._1199 or 1590_._198_._peg_._1987 or 1590_._198_._peg_._3285 or 1590_._198_._peg_._355 or 1590_._198_._peg_._497 | -
rxn04737 | H2O + NAD + 2-Naphthaldehyde ⇌ NADH + 2 H+ + 2-Naphthoic acid | cytosol | 1.2.1.- | 1590_._198_._peg_._1751 | -
salicylaldehyde:NAD+ oxidoreductase | H2O + NAD + Salicylaldehyde ⇌ NADH + 2 H+ + SALC | cytosol | 1.2.1.-, 1.2.1.65 | 1590_._198_._peg_._1751 | -
1-hydroxymethylnaphthalene:NAD+ oxidoreductase | NAD + 1-Naphthalenemethanol ⇌ NADH + H+ + 1-Naphthaldehyde | cytosol | 1.1.1.1 | 1590_._198_._peg_._1199 or 1590_._198_._peg_._1987 or 1590_._198_._peg_._3285 or 1590_._198_._peg_._355 or 1590_._198_._peg_._497 | -
rxn04727 | H2O + NAD + 1-Naphthaldehyde ⇌ NADH + 2 H+ + 1-Naphthoic acid | cytosol | 1.2.1.- | 1590_._198_._peg_._1751 | -
rxn04744 | H2O + NAD + 4-Hydroxymethylsalicylaldehyde ⇌ NADH + 2 H+ + 4-Hydroxymethylsalicylate | cytosol | 1.2.1.- | 1590_._198_._peg_._1751 | -

Subsystem: Naphthalene degradation